Ubiquinone and other terpenoid-quinone biosynthesis in Haemophilus somnus (strain 2336)
Subsystem of Path2Models BMID000000141203, a genome-scale metabolic model of Haemophilus somnus (strain 2336). It holds 31 reactions and 33 genes.
The model assigns no subsystems; reactions are grouped by the KEGG pathway of their KEGG reaction, so a group may be only a fragment of its pathway. Arrows are two-way because the pipeline did not curate directions.

reaction | equation | compartment | EC | gene rule | PMID
4-(2-carboxyphenyl)-4-oxobutanoyl-CoA dehydratase (cyclizing) | H2O + 1,4-dihydroxy-2-naphthoyl-CoA(4-) ⇌ H(+) + 4-(2'-carboxyphenyl)-4-oxobutyryl-CoA | intracellular | 4.1.3.36 | menB [HSM_1612] or MetaCyc_GHWT_1652_MONOMER | -
O-Succinylbenzoate:CoA ligase (AMP-forming) | diphosphate(3-) + AMP + 4-(2'-carboxyphenyl)-4-oxobutyryl-CoA ⇌ CoA + 2-succinatobenzoate + ATP | intracellular | 6.2.1.26 | menE [HSM_0356] or MetaCyc_GHWT_366_MONOMER | -
(1R,6R)-6-hydroxy-2-succinylcyclohexa-2,4-diene-1-carboxylate hydrolyase (2-succinylbenzoate-forming) | 2-succinatobenzoate + H2O ⇌ (1R,6R)-2-(3-carboxylatopropanoyl)-6-hydroxycyclohexa-2,4-diene-1-carboxylate | intracellular | 4.2.1.113 | menC [HSM_1611] or MetaCyc_GHWT_1651_MONOMER | -
2-succinyl-6-hydroxy-2,4-cyclohexadiene-1-carboxylate synthase | (1R,6R)-2-(3-carboxylatopropanoyl)-6-hydroxycyclohexa-2,4-diene-1-carboxylate + pyruvate ⇌ 2-succinyl-5-enolpyruvyl-6-hydroxy-3-cyclohexene-1-carboxylate | intracellular | 4.2.99.20 | menH [HSM_0967] or MetaCyc_GHWT_1001_MONOMER | -
2-succinyl-5-enolpyruvyl-6-hydroxy-3-cyclohexene-1-carboxylate synthase | H(+) + 2-oxoglutarate + isochorismate(2-) ⇌ CO(2) + 2-succinyl-5-enolpyruvyl-6-hydroxy-3-cyclohexene-1-carboxylate | intracellular | 2.2.1.9 | menD [HSM_0968] or MetaCyc_GHWT_1002_MONOMER | -
4-hydroxy-3-polyprenylbenzoate carboxy-lyase | H(+) + 4-Hydroxy-3-polyprenylbenzoate ⇌ CO(2) + 2-Polyprenylphenol | intracellular | 4.1.1.- | ubiD [HSM_0773] or HSM_RS07170 [HSM_1393] | -
2-polyprenylphenol,NADPH:oxygen oxidoreductase (6-hydroxylating) | H2O + NADP(+) + 2-Polyprenyl-6-hydroxyphenol ⇌ H(+) + dioxygen + 2-Polyprenylphenol + NADPH | intracellular | - | ubiB [HSM_1657] | -
R04987 | 3-(all-trans-octaprenyl)benzene-1,2-diol + H2O + NADP(+) ⇌ H(+) + 2-octaprenylphenol + dioxygen + NADPH | intracellular | 1.14.13.- | ubiB [HSM_1657] or MetaCyc_GHWT_1697_MONOMER | -
3-octaprenyl-4-hydroxybenzoate carboxy-lyase | H(+) + 4-hydroxy-3-octaprenylbenzoate ⇌ CO(2) + 2-octaprenylphenol | intracellular | 4.1.1.- | ubiD [HSM_0773] or HSM_RS07170 [HSM_1393] or MetaCyc_GHWT_798_MONOMER or MetaCyc_GHWT_1428_MONOMER | -
all-trans-polyprenyl diphosphate:1,4-dihydroxy-2-naphthoate polyprenyltransferase | 1,4-dihydroxy-2-naphthoate + all-trans-Octaprenyl diphosphate ⇌ diphosphate(3-) + CO(2) + 2-Demethylmenaquinone | intracellular | 2.5.1.74 | HSM_RS00435 [HSM_0085] | -
S-adenosyl-L-methione:demethylmenaquinone methyltransferase | H(+) + S-adenosyl-L-homocysteine + Menaquinone ⇌ S-adenosyl-L-methionine + 2-Demethylmenaquinone | intracellular | 2.1.1.163 | ubiE [HSM_1655] | -
S-adenosyl-L-methionine:3-polyprenylcatechol 1-O-methyltransferase | H(+) + S-adenosyl-L-homocysteine + 2-Polyprenyl-6-methoxyphenol ⇌ S-adenosyl-L-methionine + 2-Polyprenyl-6-hydroxyphenol | intracellular | 2.1.1.222 | ubiG [HSM_1579] | -
S-adenosyl-L-methionine:3-(all-trans-octaprenyl)benzene-1,2-diol 2-O-methyltransferase | H(+) + 2-methoxy-6-(all-trans-octaprenyl)phenol + S-adenosyl-L-homocysteine ⇌ S-adenosyl-L-methionine + 3-(all-trans-octaprenyl)benzene-1,2-diol | intracellular | 2.1.1.222, 2.1.1.64 | ubiG [HSM_1579] or MetaCyc_GHWT_1619_MONOMER | -
R08781 | S-adenosyl-L-homocysteine + Ubiquinone ⇌ S-adenosyl-L-methionine + 2-Polyprenyl-3-methyl-5-hydroxy-6-methoxy-1,4-benzoquinone | intracellular | 2.1.1.114, 2.1.1.64 | ubiG [HSM_1579] | -
R08775 | H2O + NADP(+) + 2-Polyprenyl-3-methyl-5-hydroxy-6-methoxy-1,4-benzoquinone ⇌ H(+) + dioxygen + NADPH + 2-Polyprenyl-3-methyl-6-methoxy-1,4-benzoquinone | intracellular | 1.14.13.- | HSM_RS08100 [HSM_1573] | -
R08774 | S-adenosyl-L-homocysteine + 2-Polyprenyl-3-methyl-6-methoxy-1,4-benzoquinone ⇌ S-adenosyl-L-methionine + 2-Polyprenyl-6-methoxy-1,4-benzoquinone | intracellular | 2.1.1.201 | ubiE [HSM_1655] | -
R08773 | H2O + 2-Polyprenyl-6-methoxy-1,4-benzoquinone ⇌ dioxygen + 2-Polyprenyl-6-methoxyphenol | intracellular | 1.14.13.- | ubiH [HSM_1092] | -
R04989 | 2-methoxy-6-(all-trans-octaprenyl)phenol + dioxygen + NADPH ⇌ 6-methoxy-2-octaprenyl-1,4-benzoquinone + H2O + NADP(+) | intracellular | 1.14.13.- | ubiH [HSM_1092] | -
methyltransferase | H(+) + S-adenosyl-L-homocysteine + 2-Octaprenyl-3-methyl-6-methoxy-1,4-benzoquinone ⇌ S-adenosyl-L-methionine + 6-methoxy-2-octaprenyl-1,4-benzoquinone | intracellular | 2.1.1.163, 2.1.1.201 | ubiE [HSM_1655] | -
R05614 | H(+) + S-adenosyl-L-homocysteine + Ubiquinone-8 ⇌ S-adenosyl-L-methionine + 5-hydroxy-6-methoxy-3-methyl-2-octaprenyl-1,4-benzoquinone | intracellular | 2.1.1.64 | ubiG [HSM_1579] | -
2-Octaprenyl-3-methyl-6-methoxy-1,4-benzoquinone ,NADPH2:oxygen oxidoreductase | H2O + NADP(+) + 5-hydroxy-6-methoxy-3-methyl-2-octaprenyl-1,4-benzoquinone ⇌ H(+) + dioxygen + NADPH + 2-Octaprenyl-3-methyl-6-methoxy-1,4-benzoquinone | intracellular | 1.14.13.- | HSM_RS08100 [HSM_1573] | -
R06859 | H(+) + Phylloquinone + S-adenosyl-L-homocysteine ⇌ S-adenosyl-L-methionine + demethylphylloquinone | intracellular | 2.1.1.163 | ubiE [HSM_1655] | -
R06858 | 1,4-dihydroxy-2-naphthoate + Phytyl diphosphate ⇌ diphosphate(3-) + CO(2) + demethylphylloquinone | intracellular | 2.5.1.- | HSM_RS00435 [HSM_0085] | -
Polyisopentenylpyrolinate:4-hydroxybenzoate nonaprenyltransferase | H(+) + diphosphate(3-) + 4-Hydroxy-3-polyprenylbenzoate ⇌ 4-hydroxybenzoate + all-trans-Polyprenyl diphosphate | intracellular | 2.5.1.-, 2.5.1.39 | ubiA [HSM_0025] | -
chorismate pyruvate-lyase (4-hydroxybenzoate-forming) | 4-hydroxybenzoate + pyruvate ⇌ chorismate(2-) | intracellular | 4.1.3.40 | HSM_RS00080 [HSM_0016] or MetaCyc_GHWT_16_MONOMER | -
chorismate hydroxymutase | chorismate(2-) ⇌ isochorismate(2-) | intracellular | 5.4.4.2, 5.4.99.6 | HSM_RS05025 [HSM_0969] or MetaCyc_GHWT_1003_MONOMER | -
all-trans-octaprenyl-diphosphate:4-hydroxybenzoate 3-octaprenyltransferase | 4-hydroxybenzoate + all-trans-Octaprenyl diphosphate ⇌ diphosphate(3-) + 4-hydroxy-3-octaprenylbenzoate | intracellular | 2.5.1.-, 2.5.1.39 | ubiA [HSM_0025] or MetaCyc_GHWT_25_MONOMER | -
NADH:menaquinone oxidoreductase | H(+) + NADH(2-) + Menaquinone ⇌ NAD(+) + Menaquinol | intracellular | 1.6.5.2 | HSM_RS08235 [HSM_1601] | -
NADH:phylloquinone oxidoreductase | H(+) + NADH(2-) + Phylloquinone ⇌ phyllohydroquinone + NAD(+) | intracellular | 1.6.5.2 | HSM_RS08235 [HSM_1601] | -
L-tyrosine:2-oxoglutarate aminotransferase | 2-oxoglutarate + L-tyrosine zwitterion ⇌ 3-(4-hydroxyphenyl)pyruvate + L-glutamate | intracellular | 2.6.1.1, 2.6.1.5, 2.6.1.57, 2.6.1.9 | HSM_RS06760 [HSM_1307] or hisC [HSM_0963] or MetaCyc_GHWT_1343_MONOMER | -
1,4-dihydroxy-2-naphthoyl-CoA hydrolase | H2O + 1,4-dihydroxy-2-naphthoyl-CoA(4-) ⇌ H(+) + CoA + 1,4-dihydroxy-2-naphthoate | intracellular | 3.1.2.28 | MetaCyc_GHWT_134_MONOMER | -